Valine, leucine and isoleucine biosynthesis in Bacteroides uniformis
Subsystem of 820.5511 (emmamglass/PATHGENN), a genome-scale metabolic model of Bacteroides uniformis. It holds 17 reactions and 14 genes.
The model file names no subsystems; reactions are grouped by the subsystem or pathway that their identifiers have in BiGG, VMH, KEGG or MetaCyc, so a group may be only a fragment of its pathway.
Gene identifiers with a prefix, such as bun:Bun01g_17790, appear to be sequence matches in KEGG and can belong to other species.

- 3-Isopropylmalate <-> 2-Isopropylmaleate + H2O in the cytosol. Isopropylmalate Isomerase (EC 4.2.1.33), encoded by bun:Bun01g_17790 or bun:Bun01g_17780.
- 2-Isopropylmalate <-> H2O + 2-Isopropylmaleate in the cytosol. Isopropylmalate Isomerase (EC 4.2.1.33), encoded by bun:Bun01g_17790 or bun:Bun01g_17780.
- NAD + 3-Isopropylmalate <-> 2-isopropyl-3-oxosuccinate + NADH + H+ in the cytosol. (2R,3S)-3-isopropylmalate:NAD+ oxidoreductase (EC 1.1.1.85), encoded by bun:Bun01g_17820.
- NADP + 2,3-Dihydroxy-isovalerate <-> NADPH + H+ + 2-Oxo-3-hydroxyisovalerate in the cytosol. (R)-2,3-Dihydroxy-3-methylbutanoate:NADP+ oxidoreductase (EC 1.1.1.86), encoded by bun:Bun01g_37740.
- (2S)-2-hydroxy-2-methyl-3-oxobutanoate <-> 2-Oxo-3-hydroxyisovalerate in the cytosol. (S)-2-Acetolactate methylmutase (EC 1.1.1.86, 5.4.99.3), encoded by bun:Bun01g_37740.
- 2,3-Dihydroxy-3-methylvalerate + NADP <-> NADPH + H+ + (R)-3-Hydroxy-3-methyl-2-oxopentanoate in the cytosol. (R)-2,3-Dihydroxy-3-methylpentanoate:NADP+ oxidoreductase (EC 1.1.1.86), encoded by bun:Bun01g_37740.
- 2-Aceto-2-hydroxybutanoate <-> (R)-3-Hydroxy-3-methyl-2-oxopentanoate in the cytosol. (S)-2-Aceto-2-hydroxybutanoate:NADP+ oxidoreductase (isomerizing) (EC 1.1.1.86, 5.4.99.3), encoded by bun:Bun01g_37740.
- 2 Pyruvate + H+ -> CO2 + (2S)-2-hydroxy-2-methyl-3-oxobutanoate in the cytosol. (S)-2-acetolactate pyruvate-lyase (carboxylating) (EC 2.2.1.6, 4.1.3.18), encoded by bun:Bun01g_37760 or bun:Bun01g_37770.
- (2S)-2-hydroxy-2-methyl-3-oxobutanoate + NADPH + H+ <-> (2R)-2,3-dihydroxy-3-methylbutanoate + NADP in the cytosol. (R)-2,3-Dihydroxy-3-methylbutanoate:NADP+ oxidoreductase (isomerizing) (EC 1.1.1.86), encoded by bun:Bun01g_37740.
- (2R)-2,3-dihydroxy-3-methylbutanoate -> H2O + 3-Methyl-2-oxobutanoate in the cytosol. (R)-2,3-Dihydroxy-3-methylbutanoate hydro-lyase (EC 4.2.1.9), encoded by bun:Bun01g_37780.
- 3-Methyl-2-oxobutanoate + H2O + Acetyl-CoA -> 2-Isopropylmalate + CoA + H+ in the cytosol. 2-Isopropylmalate Synthase (EC 2.3.3.13, 4.1.3.12), encoded by bun:Bun01g_17770 or acel:acsn021_37080 or csci:HDCHBGLK_03218 or bun:Bun01g_07360 or cbe:Cbei_2175 or cdy:F3K33_10860.
- 2,3-Dihydroxy-3-methylvalerate -> H2O + 3MOP in the cytosol. Dihydroxy-Acid Dehydratase (EC 4.2.1.9), encoded by bun:Bun01g_37780.
- H2O + Pyruvate + Acetyl-CoA -> CoA + H+ + D-Citramalate in the cytosol. (R)-citramalate synthase (EC 2.3.1.182), encoded by bun:Bun01g_17800.
- D-Citramalate <-> H2O + Citraconate in the cytosol. (R)-2-Methylmalate Hydro-Lyase (EC 4.2.1.35), encoded by bun:Bun01g_17790 or bun:Bun01g_17780.
- Citraconate + H2O <-> D-erythro-3-Methylmalate in the cytosol. 2-methylmaleate hydratase, encoded by bun:Bun01g_17790 or bun:Bun01g_17780.
- NAD + D-erythro-3-Methylmalate -> 2-Oxobutyrate + NADH + CO2 in the cytosol. (2R,3S)-3-methylmalate:NAD+ oxidoreductase (EC 1.1.1.85), encoded by bun:Bun01g_17820.
- Pyruvate + H+ + 2-Oxobutyrate <-> CO2 + 2-Aceto-2-hydroxybutanoate in the cytosol. Acetolactate Synthase (EC 2.2.1.6), encoded by bun:Bun01g_37760 or bun:Bun01g_37770.

Genes: bun:Bun01g_17770, acel:acsn021_37080, csci:HDCHBGLK_03218, bun:Bun01g_07360, cbe:Cbei_2175, cdy:F3K33_10860, bun:Bun01g_17790, bun:Bun01g_17780, bun:Bun01g_17820, bun:Bun01g_37740, bun:Bun01g_37760, bun:Bun01g_37770, bun:Bun01g_37780, bun:Bun01g_17800